Starch and sucrose metabolism in Mycobacterium tuberculosis H37Rv
Subsystem of KBase model GCF_000195955.2, a genome-scale metabolic model of Mycobacterium tuberculosis H37Rv. It holds 11 reactions and 8 genes.
The model file names no subsystems; reactions are grouped by the subsystem or pathway that their identifiers have in BiGG, VMH, KEGG or MetaCyc, so a group may be only a fragment of its pathway.

reaction | equation | compartment | EC | gene rule | PMID
rxn00022_c0: maltose glucohydrolase | H2O + Maltose => 2 D-Glucose | cytosol | 3.2.1.20 | aglA [Rv2471] | -
rxn08127_c0: Amylomaltase (maltotetraose) | Maltose + Maltotetraose <=> D-Glucose + Maltopentaose | cytosol | 2.4.1.25, 2.4.1.8, 3.2.1.20 | malQ [Rv1781c] | -
rxn01966_c0: alpha,alpha-Trehalose:orthophosphate beta-D-glucosyltransferase | Phosphate + TRHL <=> D-Glucose + beta-D-Glucose 1-phosphate | cytosol | 2.4.1.64 | Rv3401 | -
rxn01132_c0: Maltose:phosphate 1-beta-D-glucosyltransferase | Phosphate + Maltose <=> D-Glucose + beta-D-Glucose 1-phosphate | cytosol | 2.4.1.8 | Rv3401 | -
rxn08128_c0: Amylomaltase (maltopentaose) | Maltose + Maltopentaose <=> D-Glucose + Maltohexaose | cytosol | 2.4.1.25, 2.4.1.8, 3.2.1.20 | malQ [Rv1781c] | -
rxn08126_c0: Amylomaltase (maltotriose) | Maltose + Amylotriose <=> D-Glucose + Maltotetraose | cytosol | 2.4.1.25, 2.4.1.8, 3.2.1.20 | malQ [Rv1781c] | -
rxn01134_c0: Maltose alpha-D-glucosylmutase | Maltose <=> TRHL | cytosol | 5.4.99.16 | treS [Rv0126] | -
rxn00695_c0: ATP:alpha-D-glucose-1-phosphate adenylyltransferase | ATP + Glucose-1-phosphate <=> PPi + ADPglucose | cytosol | 2.7.7.27 | glgC [Rv1213] | -
rxn00020_c0: cellobiose glucohydrolase | H2O + CELB => 2 beta-D-Glucose | cytosol | 3.2.1.21 | bglS [Rv0186] | -
rxn02004_c0: Trehalose-6-phosphate phosphohydrolase | H2O + Trehalose 6-phosphate => Phosphate + TRHL | cytosol | 3.1.3.12 | otsB2 [Rv3372] and otsB1 [Rv2006] | -
rxn00222_c0: cellobiose glucohydrolase | H2O + CELB => 2 D-Glucose | cytosol | 3.2.1.21, 3.2.1.74 | bglS [Rv0186] | -